L-methionine biosynthesis IV (archaea) in Methanosphaera stadtmanae DSM 3091
Subsystem of Generated by homology with MetaCyc database (JunGeng/Microbiota-D3), a genome-scale metabolic model of Methanosphaera stadtmanae DSM 3091. It holds 4 reactions and 4 genes.

reaction | equation | compartment | EC | gene rule | PMID
aspartate kinase;aspartokinase | ATP + L-aspartate => ADP + L-aspartyl-4-phosphate | system | 2.7.2.4 | MSP_RS00530 [WP_011405725.1] | -
aspartate semialdehyde dehydrogenase;aspartate-beta-semialdehyde dehydrogenase;aspartate-semialdehyde dehydrogenase | L-aspartate 4-semialdehyde + NADP+ + phosphate <=> L-aspartyl-4-phosphate + NADPH + H+ | system | 1.2.1.11 | asd [WP_011405728.1] | -
L-aspartate semialdehyde sulfurtransferase | hydrogen sulfide + L-aspartate 4-semialdehyde + 2 H+ + 2 Reduced-ferredoxins => L-homocysteine + 2 Oxidized-ferredoxins + H2O | system | - | WP_112149700.1 | 25938369
cob(I)alamin-dependent methionine synthase | 5-METHYL-THF-GLU-N + L-homocysteine => L-methionine + H4PteGlun | system | 2.1.1.13 | MSP_RS06130 [WP_011406812.1] | -